Organism: Saccharomyces cerevisiae
Category: Metabolite Pathway / Metabolic

## Summary
The biosynthesis of cardiolipin (CL) begins in the endoplasmic reticulum. Glycerone phosphate interacts with an NADPH resulting in the release of NADP and glycerol 3-phosphate. Glycerol 3-phosphate reacts with glycerol-3-phosphate O-acyltransferase resulting in the release of 1-acyl-sn-glycerol 3-phosphate (lysophosphatidic acid or LysoPA). The resulting compound reacts with an acyl-CoA via lysophosphatidate acyltransferase, resulting in the release of a phosphatidic acid (PA or 1,2-diacyl-sn-glycerol 3-phosphate). Phosphatidic acid is transported to the mitochondrial outer membrane. Once in, it gets transported into the mitochondrial inner membrane. The phosphatidic acid reacts with cytidine triphosphate through a phosphatidate cytidyltransferase resulting in the release of a CDP-diacylglycerol (CDP-DG). The resulting compound reacts with a glycerol 3-phosphate through a CDP-diacylglycerol-glycerol-3-phosphate 3-phosphatidyltransferase resulting in the release of cytidine monophosphate and phosphatidylglycerophosphate (PGP). PGP reacts with phosphatidylglycerophosphatase GEP4 resulting in the release of phosphatidylglycerol (PG). PG reacts with a CDP-DG through a cardiolipin synthase resulting in the release of CL and cytidine monophosphate. Cardiolipin remodelling begins with the removal of an acyl chain to form 1-monolysocardiolipin (1-MLCL) via the lipase Cld1p. This is followed by the enzyme Taz1p transferring an acyl chain from a phospholipid (e.g. phosphatidylcholine) to reform cardiolipin.

## Proteins
Glycerol-3-phosphate O-acyltransferase 2 (GPT2, P36148); Glycerol-3-phosphate O-acyltransferase 1 (SCT1, P32784); acyl-CoA:lyso-phospholipid acyltransferase (ALE1, Q08548); Probable 1-acyl-sn-glycerol-3-phosphate acyltransferase (SLC1, P33333); Lipase 4 (TGL4, P36165); Lysophosphatidic acid:oleoyl-CoA acyltransferase 1 (LOA1, Q06508); Lipase 5 (TGL5, Q12043); CDP-diacylglycerol--glycerol-3-phosphate 3-phosphatidyltransferase (PGS1, P25578); Phosphatidate cytidylyltransferase, mitochondrial (TAM41, P53230); Phosphatidylglycerophosphatase GEP4, mitochondrial (GEP4, P38812); Protein UPS1, mitochondrial (UPS1, Q05776); Mitochondrial distribution and morphology protein 34 (MDM34, P53083); Phosphatidate cytidylyltransferase (CDS1, P38221); Mitochondrial distribution and morphology protein 35 (MDM35, O60200); Maintenance of mitochondrial morphology protein 1 (MMM1, P41800); Mitochondrial distribution and morphology protein 10 (MDM10, P18409); Mitochondrial distribution and morphology protein 12 (MDM12, Q92328); Cardiolipin synthase (CMP-forming) (CRD1, Q07560); lipase Cldp1 (CENPK1137D_3078, N1P9W4); transacylase Taz1p (CENPK1137D_1833, N1NWI7)

## Metabolites
(2E)-Hexadecenoyl-CoA; 1-MLCL(0:0/16:0/16:0/16:0); 1-palmitoylglycerol 3-phosphate; 2-MLCL(16:0/16:0/16:0/0:0); CDP-DG(12:0/14:0); CDP-DG(14:1(11Z)/26:1(11Z)); CL(12:0/14:0/14:1(11Z)/26:1(11Z)); Coenzyme A; Cytidine monophosphate; Cytidine triphosphate; Glycerol 3-phosphate; Glycerone phosphate; Hydrogen Ion; NADP; NADPH; PA(12:0/14:0); PG(16:0/16:0); PGP(16:0/16:0); Palmityl-CoA; Phosphate; Pyrophosphate; Water

## Steps
1. Hydrogen Ion + Glycerone phosphate + NADPH => NADP + Glycerol 3-phosphate
2. (2E)-Hexadecenoyl-CoA + Glycerol 3-phosphate => Coenzyme A + 1-palmitoylglycerol 3-phosphate; catalysed by Glycerol-3-phosphate O-acyltransferase (GPT2, SCT1)
3. Palmityl-CoA + 1-palmitoylglycerol 3-phosphate => Coenzyme A + PA(12:0/14:0); catalysed by oleoyl-CoA: lysophosphatidate acyltransferase (LOA1, ALE1, TGL4, SLC1, TGL5)
4. Transport: PA(12:0/14:0) [Mitochondrial Outer Membrane] => PA(12:0/14:0) [Inner Membrane]; transporter: Ups1/Mdm35p heterodimer (UPS1, MDM35)
5. Transport: PA(12:0/14:0) [Endoplasmic Reticulum] => PA(12:0/14:0) [Mitochondrial Outer Membrane]; transporter: ERMES COMPLEX (MMM1, MDM12, MDM10, MDM34)
6. Cytidine triphosphate + Hydrogen Ion + PA(12:0/14:0) => CDP-DG(12:0/14:0) + Pyrophosphate; catalysed by Phosphatidate cytidylyltransferase (CDS1, TAM41); EC 2.7.7.41
7. CDP-DG(12:0/14:0) + Glycerol 3-phosphate => Cytidine monophosphate + PGP(16:0/16:0) + Hydrogen Ion; catalysed by CDP-diacylglycerol--glycerol-3-phosphate 3-phosphatidyltransferase (PGS1); EC 2.7.8.5
8. Water + PGP(16:0/16:0) => PG(16:0/16:0) + Phosphate; catalysed by Phosphatidylglycerophosphatase GEP4, mitochondrial (GEP4); EC 3.1.3.27
9. PG(16:0/16:0) + CDP-DG(14:1(11Z)/26:1(11Z)) => Cytidine monophosphate + CL(12:0/14:0/14:1(11Z)/26:1(11Z)) + Hydrogen Ion; catalysed by Cardiolipin synthase (CMP-forming) (CRD1); EC 2.7.8.41
10. CL(12:0/14:0/14:1(11Z)/26:1(11Z)) => CL(12:0/14:0/14:1(11Z)/26:1(11Z)) (the change is not specified)
11. CL(12:0/14:0/14:1(11Z)/26:1(11Z)) => 1-MLCL(0:0/16:0/16:0/16:0); catalysed by lipase Cldp1 (CENPK1137D_3078)
12. 1-MLCL(0:0/16:0/16:0/16:0) => 2-MLCL(16:0/16:0/16:0/0:0)
13. 2-MLCL(16:0/16:0/16:0/0:0) => 2-MLCL(16:0/16:0/16:0/0:0) (the change is not specified)
14. 2-MLCL(16:0/16:0/16:0/0:0) => CL(12:0/14:0/14:1(11Z)/26:1(11Z)); catalysed by transacylase Taz1p (CENPK1137D_1833)

## References
PMID 8196651, PMID 7961476, PMID 15210723, PMID 7476212, PMID 8789261, PMID 9169874, PMID 11544256, PMID 8196765, PMID 24374639, PMID 7608137, PMID 1332308, PMID 8972579, PMID 8203164

Pathway: Cardiolipin Biosynthesis CL(12:0/14:0/14:1(11Z)/26:1(11Z)) (SMP0005347, PW006145)